YL44 (AGStecher/OMM12-Resource): dimethyl sulfide biosynthesis from methionine
Organism: Akkermansia muciniphila
4 reactions and 2 genes.

reaction | equation | compartment | EC | gene rule | PMID
L-methionine methanethiol-lyase (deaminating;2-oxobutanoate-forming) | H2O + L-Methionine → NH3 + MTTL + 2-Oxobutyrate | cytosol | 4.4.1.11 | QQR34081_1 or QQR34384_1 | -
Selenomethionine methanethiol-lyase (deaminating) | H2O + Selenomethionine ⇌ NH3 + 2-Oxobutyrate + Methaneselenol | cytosol | 4.4.1.11 | QQR34081_1 or QQR34384_1 | -
L-methionine methanethiol-lyase | L-Methionine ⇌ MTTL + 2-Aminobut-2-enoate | cytosol | 4.4.1.11 | QQR34081_1 or QQR34384_1 | -
2-Aminobut-2-enoate aminohydrolase (spontaneous) | H2O + 2-Aminobut-2-enoate → NH3 + 2-Oxobutyrate | cytosol | 4.4.1.2 | QQR34081_1 or QQR34384_1 | -